AGORA2 Cutibacterium acnes TypeIA2 P acn31: Galactose metabolism
Organism: Cutibacterium acnes TypeIA2 P acn31
8 reactions and 15 genes.

reaction | equation | compartment | EC | gene rule | PMID
2-dehydro-3-deoxy-6-phosphogalactonate aldolase | 2-Dehydro-3-deoxy-D-galactonate 6-phosphate <=> Glyceraldehyde 3-phosphate + Pyruvate | cytosol | 4.1.2.21 | WP_002517487.1 or TIA2EST36_RS01395 | -
3-Ketolactose galactohydrolase | 3-Ketolactose + H2O <=> 3-Keto-beta-D-galactose + beta D-glucose | cytosol | - | TIA2EST36_RS08405 or TIA2EST36_RS08400 or WP_014167058.1 or WP_002525147.1 or TIA2EST36_RS08970 | -
b-galactosidase | H2O + Lactose => D-Galactose + D-glucose | cytosol | 3.2.1.23 | (TIA2EST36_RS08970 or WP_002525147.1 or WP_014167058.1 or TIA2EST36_RS08400 or TIA2EST36_RS08405) or (TIA2EST36_RS08970 or WP_014167058.1 or WP_002525147.1 or TIA2EST36_RS08400 or TIA2EST36_RS08405) | -
Galactokinase | ATP + D-Galactose => ADP + D-galactopyranose 1-phosphate + H+ | cytosol | 2.7.1.6 | TIA2EST36_RS10810 or WP_002515823.1 or TIA2EST36_RS11310 or WP_002518187.1 | -
UDPglucose-Hexose-1-Phosphate Uridylyltransferase | D-galactopyranose 1-phosphate + UDPglucose <=> D-Glucose 1-phosphate + UDP-D-galactose(2-) | cytosol | 2.7.7.12 | - | -
UTP-Glucose-1-Phosphate Uridylyltransferase | D-Glucose 1-phosphate + H+ + UTP <=> Diphosphate + UDPglucose | cytosol | 2.7.7.9 | WP_002516708.1 or TIA2EST36_RS02435 | -
UDPglucose 4-Epimerase | UDPglucose <=> UDP-D-galactose(2-) | cytosol | 5.1.3.2 | TIA2EST36_RS00335 | -
1,4-Lactone hydroxyacylhydrolase | 1,4-Lactone + H2O <=> 4-Hydroxyacid + H+ | cytosol | - | WP_002524074.1 | -

Genes: WP_002517487.1, TIA2EST36_RS01395, TIA2EST36_RS10810, WP_002515823.1, TIA2EST36_RS11310, WP_002518187.1, WP_002516708.1, TIA2EST36_RS02435, TIA2EST36_RS08405, TIA2EST36_RS08400, WP_014167058.1, WP_002525147.1, TIA2EST36_RS08970, WP_002524074.1, TIA2EST36_RS00335